Thiamine metabolism in Eubacterium rectale ERR1022318
Subsystem of AGORA2 Eubacterium rectale ERR1022318, a genome-scale metabolic model of Eubacterium rectale ERR1022318, version 2.01. It holds 8 reactions and 10 genes.

- 5-amino-1-(5-phospho-D-ribosyl)imidazole + H2O → 4-Amino-5-hydroxymethyl-2-methylpyrimidine + glycolaldehyde + 0.5 O2 + phosphate in the cytosol. 4-amino-5-hydroxymethyl-2-methylpyrimidine synthetase, encoded by ERR1022318.contigs.RAST.CDS.1924.
- 4-Amino-5-hydroxymethyl-2-methylpyrimidine + ATP → 4-Amino-2-methyl-5-phosphomethylpyrimidine + ADP + H+ in the cytosol. hydroxymethylpyrimidine kinase (ATP) (EC 2.7.1.49), encoded by ERR1022318.contigs.RAST.CDS.1923.
- 4-Amino-2-methyl-5-phosphomethylpyrimidine + ATP → 2-Methyl-4-amino-5-hydroxymethylpyrimidine diphosphate + ADP in the cytosol. phosphomethylpyrimidine kinase (EC 2.7.4.7), encoded by ERR1022318.contigs.RAST.CDS.1923.
- 2-Methyl-4-amino-5-hydroxymethylpyrimidine diphosphate + 4-Methyl-5-(2-phosphoethyl)-thiazole + H+ → Diphosphate + Thiamin monophosphate in the cytosol. thiamine-phosphate diphosphorylase (EC 2.5.1.3), encoded by ERR1022318.contigs.RAST.CDS.1922.
- 5-amino-1-(5-phospho-D-ribosyl)imidazole + H2O + NAD+ → 4-Amino-2-methyl-5-phosphomethylpyrimidine + 2 Formate + 3 H+ + NADH in the cytosol. 4-amino-2-methyl-5-phosphomethylpyrimidine synthetase, no gene assigned.
- 4-Methyl-5-(2-hydroxyethyl)-thiazole + ATP → 4-Methyl-5-(2-phosphoethyl)-thiazole + ADP + H+ in the cytosol. hydroxyethylthiazole kinase (EC 2.7.1.50), encoded by ERR1022318.contigs.RAST.CDS.1921.
- ATP + L-cysteine + 1-deoxy-D-xylulose 5-phosphate + L-tyrosine → 4-Hydroxy-benzyl alcohol + 4-Methyl-5-(2-phosphoethyl)-thiazole + L-alanine + AMP + CO2 + H2O + H+ + Diphosphate in the cytosol. thiazole phosphate synthesis, encoded by ERR1022318.contigs.RAST.CDS.1330 and unknown gene and ERR1022318.contigs.RAST.CDS.1604 and ERR1022318.contigs.RAST.CDS.1605 and (ERR1022318.contigs.RAST.CDS.1399 or ERR1022318.contigs.RAST.CDS.1152) and unknown gene.
- ATP + Thiamin → AMP + H+ + Thiamine diphosphate in the cytosol. Thiamin Pyrophosphokinase (Ec 2.7.6.2), encoded by ERR1022318.contigs.RAST.CDS.2658.

Genes: ERR1022318.contigs.RAST.CDS.1924, ERR1022318.contigs.RAST.CDS.1921, ERR1022318.contigs.RAST.CDS.1923, ERR1022318.contigs.RAST.CDS.1330, ERR1022318.contigs.RAST.CDS.1604, ERR1022318.contigs.RAST.CDS.1605, ERR1022318.contigs.RAST.CDS.1399, ERR1022318.contigs.RAST.CDS.1152, ERR1022318.contigs.RAST.CDS.2658, ERR1022318.contigs.RAST.CDS.1922